One subsystem of Model Exported from COBRA Toolbox (emilpaulitz/PCM), a genome-scale metabolic model of an organism or community that the file does not name: 3 reactions and 2 genes.

1. 7,9,7',9'-tetracis-lycopene cis-trans-isomerase, EC 5.2.1.13
   7,9,7',9'-tetracis-Lycopene + 8.28144 prot_Q9M9Y8 → Lycopene  (chloroplast)
   Genes: At1g06820
   Rhea 30971, 30972; KEGG R07512; MetaNetX MNXR111133
   Note: Imported from aragem model, gpr from Uniprot

2. 9,15,9'-tricis-zeta-carotene cis-trans-isomerase, EC 5.2.1.12
   9,15,9'-tricis-zeta-Carotene + 1.42176 prot_Q9SAC0 → 9,9'-dicis-zeta-Carotene  (chloroplast)
   Genes: At1g10830
   Rhea 30967, 30968; KEGG R09655; MetaNetX MNXR113069

3. 9,15,9'-tricis-zeta-carotene cis-trans-isomerase (reversible), EC 5.2.1.12
   9,9'-dicis-zeta-Carotene + 1.42176 prot_Q9SAC0 → 9,15,9'-tricis-zeta-Carotene  (chloroplast)
   Genes: At1g10830
   Rhea 30967, 30968; KEGG R09655; MetaNetX MNXR113069

Genes: At1g06820, At1g10830

Subsystem: MetaCyc:trans-lycopene biosynthesis II (oxygenic phototrophs and green sulfur bacteria)